Lactobacillus crispatus strain UMNLC10 (Tjmoutinho/Lactobacillus): Exchange and demand reactions
Organism: Lactobacillus crispatus
89 reactions.

Boundary reactions, extracellular, both ways: H+; L-methionine R-oxide; Pb; Glycine; L-alanylglycine; ala-L-Thr-L; ala-L-glu-L; Salicin; Cd2+; GLUM; D-Fructose; Glycerol-3-phosphate; H2O; Cu2+; D-Mannitol; Cys-Gly; Maltose; Glycerol; Gly-Met; Phosphate; L-Methionine; Zn2+; ala-L-asp-L; Sucrose; Dulcose; Gly-Phe; D-Serine; L-Serine; D-Methionine; N-Acetyl-D-glucosamine; Gly-Cys; Ursin; XAN; Gly-Gln; Riboflavin; Amylotriose; Sorbitol; D-Alanine; Mg; D-Mannose; Gly-Tyr; fe3; Na+; Co2+; L-Methionine S-oxide; Hg2+; Ala-Leu; gly-asp-L; D-Glucose; TRHL; HYXN; gly-pro-L; Maltohexaose; Gly-Leu; O2; gly-glu-L; Ala-Gln; Uracil; L-Glutamine; met-L-ala-L; gly-asn-L; K+; Ala-His; Thiamin; CELB; CO2; Cobinamide; Adenosine; Menaquinone 7; Folate; ocdca; L-Arginine; Mn2+; Guanosine; L-Lysine; CoA; Ca2+; Dephospho-CoA; L-Valine; Cl-; Sulfate; Spermidine; Heme; NADP; L-Isoleucine; meso-2,6-Diaminopimelate; L-Tryptophan; Putrescine.
Boundary reactions, cytosol, both ways: Biomass.